SRR9222121.asm1 (Gibbons-Lab/2021_microbiome_course_data): Folate biosynthesis
Organism: an organism or community that the file does not name
7 reactions and 7 genes.
The model file names no subsystems; reactions are grouped by the subsystem or pathway that their identifiers have in BiGG, VMH, KEGG or MetaCyc, so a group may be only a fragment of its pathway.

reaction | equation | compartment | EC | gene rule | PMID
DACL | 4-aminobenzoate-glutamate + H2O + H+ <=> 4-Aminobenzoate + D-Glutamate | cytosol | - | k141_355_1 | -
Dihydropteroate synthase | 2 Amino 4 hydroxy 6 hydroxymethyl 7 8 dihydropteridine + 4-Aminobenzoate => Dihydropteroate + H2O | cytosol | - | k141_1035_2 or k141_1138_7 | -
Dihydrofolate:NAD+ oxidoreductase | Folate + H+ + NADH => 7,8-Dihydrofolate + NAD+ | cytosol | 1.5.1.3 | k141_632_2 or k141_778_168 or k141_778_169 | -
Dihydroneopterin aldolase | Dihydroneopterin => 2 Amino 4 hydroxy 6 hydroxymethyl 7 8 dihydropteridine + Glycolaldehyde | cytosol | - | k141_1138_9 | -
PABB | Chorismate + Ammonium => 4-amino-4-deoxychorismate + H2O | cytosol | 2.6.1.85 | - | -
5,6,7,8-Tetrahydrofolate:NAD+ oxidoreductase | Folate + 2 H+ + 2 NADH => 2 NAD+ + 5,6,7,8-Tetrahydrofolate | cytosol | 1.5.1.3 | k141_632_2 or k141_778_168 or k141_778_169 | -
5,6,7,8-Tetrahydrofolate:NADP+ oxidoreductase | Folate + 2 H+ + 2 NADPH => 2 NADP+ + 5,6,7,8-Tetrahydrofolate | cytosol | 1.5.1.3 | k141_632_2 or k141_778_168 or k141_778_169 | -